# Tyrosine metabolism - Candidatus Endolissoclinum faulkneri L5
KEGG pathway efk00350
Organism: Candidatus Endolissoclinum faulkneri L5 (Prokaryotes > Bacteria > Alphaproteobacteria > Endolissoclinum)
The steps and any description are KEGG's general ones. This genome's genes are matched to them by orthology.
Class: Metabolism > Amino acid metabolism

Reactions
- L-Tyrosine <=> 3-(4-Hydroxyphenyl)pyruvate. L-Tyrosine + 2-Oxoglutarate <=> 3-(4-Hydroxyphenyl)pyruvate + L-Glutamate (R00734, EC 2.6.1.1, 2.6.1.9). Catalysed by aspartate aminotransferase: aspB (P856_723); histidinol-phosphate aminotransferase: hisC (P856_420).
